One subsystem of KBase model GCF_001652465.1, a genome-scale metabolic model of Microbacterium aurantiacum: 8 reactions and 4 genes.
The model file names no subsystems; reactions are grouped by the subsystem or pathway that their identifiers have in BiGG, VMH, KEGG or MetaCyc, so a group may be only a fragment of its pathway.

reaction | equation | compartment | EC | gene rule | PMID
rxn03012 | L-2-Amino-6-oxopimelate -> H2O + H+ + tetrahydrodipicolinate | cytosol | 3.5.99.- | - | -
Succinyl-CoA:2,3,4,5-tetrahydropyridine-2,6-dicarboxylate N-succinyltransferase | CoA + N-Succinyl-L-2-amino-6-oxopimelate -> H2O + Succinyl-CoA + tetrahydrodipicolinate | cytosol | 2.3.1.117 | A8L33_RS12120 | -
N-Succinyl-LL-2,6-diaminoheptanedioate amidohydrolase | H2O + N-Succinyl-L-2,6-diaminopimelate <-> Succinate + LL-2,6-Diaminopimelate | cytosol | 3.5.1.18 | A8L33_RS12115 | -
LL-2,6-Diaminoheptanedioate 2-epimerase | LL-2,6-Diaminopimelate <-> meso-2,6-Diaminopimelate | cytosol | 5.1.1.7 | A8L33_RS08555 | -
meso-2,6-diaminoheptanedioate carboxy-lyase (L-lysine-forming) | H+ + meso-2,6-Diaminopimelate -> CO2 + L-Lysine | cytosol | 4.1.1.20 | A8L33_RS07990 | -
UDP-N-acetylmuramoyl-L-alanyl-D-glutamate:(L)-meso-2,6-diaminoheptanedioate gamma-ligase (ADP-forming) | ATP + meso-2,6-Diaminopimelate + UDP-N-acetylmuramoyl-L-alanyl-D-glutamate -> ADP + Phosphate + H+ + UDP-N-acetylmuramoyl-L-alanyl-D-gamma-glutamyl-meso-2-6-diaminopimelate | cytosol | 6.3.2.13 | - | -
UDP-N-acetylmuramoyl-L-alanyl-D-glutamyl-meso-2,6-diaminoheptanedioate:D-alanyl-D-alanine ligase(ADP-forming) | ATP + Ala-Ala + UDP-N-acetylmuramoyl-L-alanyl-D-gamma-glutamyl-meso-2-6-diaminopimelate -> ADP + Phosphate + H+ + UDP-N-acetylmuramoyl-L-alanyl-D-glutamyl-6-carboxy-L-lysyl-D-alanyl- D-alanine | cytosol | 6.3.2.10, 6.3.2.15 | - | -
2,3,4,5-Tetrahydrodipicolinate:NADP+ oxidoreductase | NADPH + H+ + Dihydrodipicolinate -> NADP + tetrahydrodipicolinate | cytosol | 1.3.1.26 | - | -

Genes: A8L33_RS08555, A8L33_RS07990, A8L33_RS12120, A8L33_RS12115

Subsystem: Lysine biosynthesis